One subsystem of Arnold2014_fum2_Cntl_Loopless_Rmin (HAHerrmann/FluxSamplingCol0Fum2), a genome-scale metabolic model of Arabidopsis thaliana: 6 reactions and 9 genes.

1. Thr dehydratase, EC 4.3.1.19
   Threonine → Ammonia + 2-Oxobutanoate  (chloroplast)
   Genes: 4*(OMR1)

2. AL synthase, EC 2.2.1.6
   2-(alpha-Hydroxyethyl)thiamine diphosphate + 2-Oxobutanoate → ThPP, Thiamine pyrophosphate + 2-Aceto-2-hydroxybutanoate  (chloroplast)
   Genes: 2*(CSR1)

3. Ketol-acid reductoisomerase, EC 1.1.1.86
   2-Aceto-2-hydroxybutanoate ⇌ (R)-3-Hydroxy-3-methyl-2-oxopentanoate  (chloroplast)
   Genes: AT3G58610

4. Ketol-acid reductoisomerase, EC 1.1.1.86
   Nicotinamide adenine dinucleotide phosphate - reduced + H+, proton + (R)-3-Hydroxy-3-methyl-2-oxopentanoate → 2,3-Dihydroxy-3-methylpentanoate + Nicotinamide adenine dinucleotide phosphate  (chloroplast)
   Genes: AT3G58610

5. DH-acid dehydratase, EC 4.2.1.9
   2,3-Dihydroxy-3-methylpentanoate → 3-Methyl-2-oxopentanoate + H2O, water  (chloroplast)
   Genes: AT3G23940

6. B.-chain-aa transaminase, EC 2.6.1.42
   Glutamate + 3-Methyl-2-oxopentanoate ⇌ Isoleucine + alpha-Ketoglutarate, 2-Oxoglutarate  (chloroplast)
   Genes: BCAT3 or BCAT-2 or ATBCAT-5

Subsystem: isoleucine synthesis